One subsystem of 1009464.3 (emmamglass/PATHGENN), a genome-scale metabolic model of Gardnerella vaginalis HMP9231: 3 reactions and 4 genes.
The model file names no subsystems; reactions are grouped by the subsystem or pathway that their identifiers have in BiGG, VMH, KEGG or MetaCyc, so a group may be only a fragment of its pathway.
The model names genes by KEGG entries, such as apv:Apar_0129. These are probably homologs, not this organism's own genes.

- D-fructose-6-phosphate + Glyceraldehyde3-phosphate <-> D-Erythrose4-phosphate + D-Xylulose5-phosphate in the cytosol. Transketolase, Putative (EC 2.2.1.1), encoded by apv:Apar_0129 or gvh:HMPREF9231_0780.
- Glycerone-phosphate + D-Erythrose4-phosphate <-> Sedoheptulose 1,7-bisphosphate in the cytosol. Sedoheptulose 1,7-Bisphosphate D-Glyceraldehyde-3-Phosphate-Lyase (EC 4.1.2.-, 4.1.2.13), encoded by gvh:HMPREF9231_1338.
- 6-O-phosphonato-beta-D-fructofuranose + Phosphate -> H2O + Acetylphosphate + D-Erythrose4-phosphate in the cytosol. D-fructose-6-phosphate D-erythrose-4-phosphate-lyase (adding phosphate, acetyl-phosphate-forming) (EC 4.1.2.22), encoded by gvg:HMPREF0421_20576.

Subsystem: Carbon fixation in photosynthetic organisms